blankName (QuantitativeBiology/ai-hackathon-humangem): Cholesterol metabolism
Organism: Homo sapiens
60 reactions and 31 genes.

1. acetyl-CoA:acetoacetyl-CoA C-acetyltransferase (thioester-hydrolysing, carboxymethyl-forming), EC 2.3.3.10
   acetoacetyl-CoA + acetyl-CoA + H2O -> CoA + H+ + HMG-CoA  (cytosol)
   Genes: HMGCS1
   Evidence: PMID 7913309, 11087424, 11108725, 1358203, 7893153
   Rhea 10188; KEGG R01978; MetaNetX MNXR100660, MNXR107257

2. ATP:(R)-5-diphosphomevalonate carboxy-lyase (adding ATP, EC 4.1.1.33
   (R)-5-diphosphomevalonate + ATP -> ADP + CO2 + isopentenyl-pPP + Pi  (cytosol)
   Genes: MVD
   Evidence: PMID 8626466, 11108725, 12121718, 12520181, 12736493, 12913254, 14972328, 15467276, 17180682, 8626466, 9375384
   Rhea 23732; KEGG R01121; MetaNetX MNXR124221, MNXR97776

3. Dimethylallyl-diphosphate:isopentenyl-diphosphate dimethylallyltranstransferase, EC 2.5.1.1, 2.5.1.10, 2.5.1.29
   dimethylallyl-PP + isopentenyl-pPP -> geranyl-PP + PPi  (cytosol)
   Genes: GGPS1 or FDPS
   Evidence: PMID 10026212, 9741684, 16684881, 11108725, 12121718, 17180682, 7295734, 8119922, 8188698
   Rhea 22408; KEGG R01658; MetaNetX MNXR97512

4. Geranyl-diphosphate:isopentenyl-diphosphate geranyltrans-transferase, EC 2.5.1.1, 2.5.1.10, 2.5.1.29
   geranyl-PP + isopentenyl-pPP -> farnesyl-PP + PPi  (cytosol)
   Genes: GGPS1 or FDPS
   Evidence: PMID 10026212, 9741684, 16684881, 11108725, 12121718, 17180682, 7295734, 8119922, 8188698
   Rhea 19361; KEGG R02003; MetaNetX MNXR99634

5. Farnesyltranstransferase, EC 2.5.1.29
   farnesyl-PP + isopentenyl-pPP -> PPi + 2-Trans,6-Trans,10-Trans-Geranylgeranyl Diphosphate  (cytosol)
   Genes: GGPS1
   Evidence: PMID 17477828, 17477829
   MetaNetX MNXR99650

6. MAR01531, EC 1.14.13.15
   H+ + NADH + O2 + provitamin D3 -> 27alpha-hydroxy-7-dehydrocholesterol + H2O + NAD+  (cytosol)
   Genes: CYP27A1
   Evidence: PMID 11254748, 12581873
   MetaNetX MNXR103635

7. MAR01570, EC 1.3.1.72
   H+ + NADPH + zymosterol -> cholestenol + NADP+  (cytosol)
   Genes: DHCR24
   Evidence: PMID 12162789, 9291139, 9638657
   Rhea 36399; KEGG R07498; MetaNetX MNXR105284

8. (S)-3-hydroxy-3-methylglutaryl-CoA acetoacetate-lyase (acetyl-CoA-forming), EC 4.1.3.4
   HMG-CoA -> acetoacetate + acetyl-CoA  (mitochondria)
   Genes: HMGCL or HMGCLL1
   Evidence: PMID 8440722, 164460, 8440722
   Rhea 24404; KEGG R01360; MetaNetX MNXR100662, MNXR106950

9. Acetoacetate:CoA ligase (AMP-forming), EC 6.2.1.16
   acetoacetate + ATP + CoA -> acetoacetyl-CoA + AMP + PPi  (mitochondria)
   Genes: AACS
   Evidence: PMID 4073493
   Rhea 16118, 16117; KEGG R01357; MetaNetX MNXR95136

10. acetyl-CoA:acetyl-CoA C-acetyltransferase, EC 2.3.1.9
   acetoacetyl-CoA + CoA <-> 2 acetyl-CoA  (peroxisome)
   Genes: ACAT2
   Evidence: PMID 10064897, 10806397, 1121274, 11330060, 15733928, 1679347, 16927236, 17236799, 1735445, 1979337, 3194209, 6131897, 6378901, 7911016, 8241273
   Rhea 21039, 21036; KEGG R00238; MetaNetX MNXR95194

11. (R)-Mevalonate:NADP+ oxidoreductase (CoA acylating), EC 1.1.1.34
   2 H+ + HMG-CoA + 2 NADPH -> (R)-mevalonate + CoA + 2 NADP+  (peroxisome)
   Genes: HMGCR
   Evidence: PMID 10698924, 11108725, 12454262, 3745272, 3883347
   Rhea 15989; KEGG R02082; MetaNetX MNXR107304

12. Mevalonate Kinase (ATP), EC 2.7.1.36
   (R)-mevalonate + ATP -> ADP + H+ + (R)-5-phosphomevalonate  (peroxisome)
   Genes: MVK
   Evidence: PMID 11111079
   Rhea 17066, 17065; MetaNetX MNXR101495

13. Phosphomevalonate Kinase, EC 2.7.4.2
   ATP + (R)-5-phosphomevalonate -> ADP + (R)-5-diphosphomevalonate  (peroxisome)
   Genes: PMVK
   Evidence: PMID 11111079
   Rhea 16342, 16341; MetaNetX MNXR103043

14. Diphosphomevalonate Decarboxylase, EC 4.1.1.33
   ATP + (R)-5-diphosphomevalonate -> ADP + CO2 + isopentenyl-pPP + Pi  (peroxisome)
   Genes: MVD
   Evidence: PMID 8188698
   MetaNetX MNXR97776

15. Dimethylallyltranstransferase, EC 2.5.1.1
   isopentenyl-pPP + dimethylallyl-PP -> PPi + geranyl-PP  (peroxisome)
   Genes: FDPS
   Evidence: PMID 8188698
   MetaNetX MNXR97512

16. Geranyltranstransferase, EC 2.5.1.10
   isopentenyl-pPP + geranyl-PP -> PPi + farnesyl-PP  (peroxisome)
   Genes: FDPS
   Evidence: PMID 8188698
   MetaNetX MNXR99634

17. Isopentenyl-Diphosphate D-Isomerase, EC 5.3.3.2
   isopentenyl-pPP <-> dimethylallyl-PP  (peroxisome)
   Genes: IDI1 or IDI2
   Evidence: PMID 11111079
   MetaNetX MNXR100796

18. Hydroxymethylglutaryl Coenzyme A Reductase (Ir), EC 1.1.1.88
   2 H+ + 2 NADPH + HMG-CoA -> CoA + 2 NADP+ + (R)-mevalonate  (endoplasmic reticulum)
   Genes: HMGCR
   Evidence: PMID 2991281
   MetaNetX MNXR100659

19. Hydroxymethylglutaryl Coenzyme A Lyase, EC 4.1.3.4
   HMG-CoA -> acetyl-CoA + acetoacetate  (peroxisome)
   Genes: HMGCL
   Evidence: PMID 11111079
   MetaNetX MNXR100662

20. Cytochrome P450 Lanosterol 14-Alpha-Demethylase (NADP), EC 1.14.14.1
   2 H+ + lanosterol + 3 NADPH + 3 O2 -> 4,4-dimethyl-5alpha-cholesta-8,14,24-trien-3beta-ol + formate + 4 H2O + 3 NADP+  (cytosol)
   Genes: CYP4F8
   Evidence: PMID 10405341
   MetaNetX MNXR101115

21. Lathosterol Oxidase, EC 1.3.3.2
   H+ + NADPH + O2 + lathosterol -> 2 H2O + NADP+ + provitamin D3  (endoplasmic reticulum)
   Genes: SC5D or CYP7A1
   Evidence: PMID 10344195
   MetaNetX MNXR101245

22. 7-Dehydrocholesterol Reductase, EC 1.3.1.21
   H+ + NADPH + provitamin D3 -> cholesterol + NADP+  (endoplasmic reticulum)
   Genes: DHCR7
   Evidence: PMID 15670717
   MetaNetX MNXR97384

23. Cholesterol Monooxygenase
   cholesterol + H+ + NADPH + O2 <-> H2O + NADP+ + 20-hydroxycholesterol  (mitochondria)
   Evidence: PMID 1525048
   MetaNetX MNXR102300

24. Squalene Synthase, EC 2.5.1.21
   H+ + NADPH + 2 farnesyl-PP -> NADP+ + 2 PPi + squalene  (endoplasmic reticulum)
   Genes: FDFT1
   Evidence: PMID 1318747
   MetaNetX MNXR104529

25. Squalene Epoxidase, Endoplasmic Reticular (NADP), EC 1.14.99.7
   H+ + NADPH + O2 + squalene -> H2O + NADP+ + squalene 2,3-oxide  (endoplasmic reticulum)
   Genes: SQLE
   Evidence: PMID 1964954
   MetaNetX MNXR104447

26. Lanosterol Synthase, EC 5.4.99.7
   squalene 2,3-oxide -> lanosterol  (endoplasmic reticulum)
   Genes: LSS
   Evidence: PMID 17925399, 17925400, 18830876, 18830877
   MetaNetX MNXR101117

27. Lanosterol, NADPH:Oxygen Oxidoreductase (14-Methyl Cleaving), EC 1.14.13.70
   2 H+ + 3 NADPH + 3 O2 + lanosterol -> formate + 4 H2O + 3 NADP+ + 4,4-dimethyl-5alpha-cholesta-8,14,24-trien-3beta-ol  (endoplasmic reticulum)
   Genes: CYP51A1
   Evidence: PMID 11969204, 7946524
   MetaNetX MNXR101115

28. C-14 Sterol Reductase, EC 1.3.1.70
   H+ + NADPH + 4,4-dimethyl-5alpha-cholesta-8,14,24-trien-3beta-ol -> NADP+ + 14-demethyllanosterol  (endoplasmic reticulum)
   Genes: TM7SF2
   Evidence: PMID 11969204, 16784888, 7946524
   MetaNetX MNXR96383

29. C-4 Sterol Methyl Oxidase (4, 4-Dimethylzymosterol), EC 4.2.1.17
   3 H+ + 3 NADPH + 3 O2 + 14-demethyllanosterol -> 4 H2O + 3 NADP+ + 4alpha-carboxy-4beta-methyl-5alpha-cholesta-8,24-dien-3beta-ol  (endoplasmic reticulum)
   Genes: MSMO1
   MetaNetX MNXR94990

30. C-3 Sterol Dehydrogenase (4-Methylzymosterol)
   NADP+ + 4alpha-carboxy-4beta-methyl-5alpha-cholesta-8,24-dien-3beta-ol -> CO2 + H+ + NADPH + 3-keto-4-methylzymosterol  (endoplasmic reticulum)
   Genes: NSDHL
   Evidence: PMID 10710235, 14506130
   MetaNetX MNXR95038

31. C-4 Methyl Sterol Oxidase
   NADP+ + O2 + 3-keto-4-methylzymosterol -> CO2 + H+ + NADPH + Zymosterol Intermediate 2  (endoplasmic reticulum)
   Genes: NSDHL
   MetaNetX MNXR96419

32. C-3 Sterol Keto Reductase (Zymosterol), EC 4.2.1.17
   H+ + NADPH + Zymosterol Intermediate 2 -> NADP+ + zymosterol  (endoplasmic reticulum)
   Genes: HSD17B4
   Evidence: PMID 12829805
   MetaNetX MNXR96413

33. 3-Beta-Hydroxysteroid-Delta (8), Delta (7)-Isomerase, EC 5.3.3.5
   zymosterol -> 5alpha-cholesta-7,24-dien-3beta-ol  (endoplasmic reticulum)
   Genes: EBP
   Evidence: PMID 10391219
   MetaNetX MNXR96689

34. Lathosterol Oxidase, EC 1.3.3.2
   H+ + NADPH + O2 + 5alpha-cholesta-7,24-dien-3beta-ol -> 2 H2O + NADP+ + 7-dehydrodesmosterol  (endoplasmic reticulum)
   Genes: SC5D
   Evidence: PMID 10344195
   MetaNetX MNXR101244

35. 7-Dehydrocholesterol Reductase, EC 1.3.1.21
   H+ + NADPH + 7-dehydrodesmosterol -> NADP+ + desmosterol  (endoplasmic reticulum)
   Genes: DHCR7
   Evidence: PMID 9465114
   MetaNetX MNXR97383

36. 24-Dehydrocholesterol Reductase [Precursor], EC 2.3.1.42
   FADH2 + desmosterol -> cholesterol + FAD  (endoplasmic reticulum)
   Genes: DHCR24
   Evidence: PMID 17984220, 19520779, 19520780
   MetaNetX MNXR97382

37. Desmosterol Reductase
   H+ + NADPH + desmosterol -> cholesterol + NADP+  (endoplasmic reticulum)
   Genes: DHCR24
   Evidence: PMID 17015489, 18216769, 6833883, 11229876

38. Lanosterol D24-Reductase, EC 1.3.1.72
   NADP+ + lathosterol <-> H+ + NADPH + 5alpha-cholesta-7,24-dien-3beta-ol  (endoplasmic reticulum)
   Genes: DHCR24
   Evidence: PMID 7946524
   MetaNetX MNXR96690

39. Delta24-Sterol Reductase, EC 1.3.1.72
   H+ + NADPH + zymosterol <-> NADP+ + cholestenol  (endoplasmic reticulum)
   Genes: DHCR24
   Evidence: PMID 12162789, 9291139, 9638657
   MetaNetX MNXR105284

40. 5Alpha-Cholest-7-En-3Beta-Ol Delta7-Delta8-Isomerase, EC 5.3.3.5
   lathosterol <-> cholestenol  (endoplasmic reticulum)
   Genes: EBP
   Evidence: PMID 10391219, 12133002, 4475632, 5810070
   MetaNetX MNXR96687

41. C-4 Methyl Sterol Oxidase
   NAD+ + O2 + 3-keto-4-methylzymosterol -> CO2 + H+ + NADH + Zymosterol Intermediate 2  (endoplasmic reticulum)
   Genes: MSMO1 or NSDHL
   MetaNetX MNXR96420

42. Hydroxysteroid (17-Beta) Dehydrogenase 7, EC 1.1.1.270
   3 H+ + NADP+ + 3-keto-4-methylzymosterol <-> NADPH + 4alpha-methylzymosterol  (endoplasmic reticulum)
   Genes: HSD17B7
   Evidence: PMID 10544267, 12732193, 12829805

43. Biosynthesis of Steroids Enzyme Catalyzed
   2 H2O + 4alpha-methylzymosterol -> CO2 + 6 H+ + zymosterol  (endoplasmic reticulum)
   Evidence: PMID 11108725

44. C-3 Sterol Dehydrogenase (4-Methylzymosterol)
   NAD+ + 4alpha-carboxy-4beta-methyl-5alpha-cholesta-8,24-dien-3beta-ol -> CO2 + H+ + NADH + 3-keto-4-methylzymosterol  (endoplasmic reticulum)
   Genes: NSDHL
   Evidence: PMID 12829805
   MetaNetX MNXR96410

45. Methylsterol Monooxygenase, EC 1.14.13.72
   H+ + NADPH + 2 O2 + 14-demethyllanosterol -> 2 H2O + NADP+ + 4alpha-carboxy-4beta-methyl-5alpha-cholesta-8,24-dien-3beta-ol  (endoplasmic reticulum)
   Evidence: PMID 14653780, 6299366, 7430141

46. Farnesyl-Diphosphate:Farnesyl-Diphosphate Farnesyltransferase, EC 2.5.1.21
   2 farnesyl-PP -> PPi + presqualene-PP  (endoplasmic reticulum)
   Genes: FDFT1
   Evidence: PMID 11108725, 1527001, 17180682, 7864626, 8509416

47. Presqualene Diphosphate:Farnesyl-Diphosphate Farnesyltransferase, EC 2.5.1.21
   H+ + NADPH + presqualene-PP -> NADP+ + PPi + squalene  (endoplasmic reticulum)
   Genes: FDFT1
   Evidence: PMID 10449533, 1527001, 7864626, 8509416
   Rhea 22233, 22232

48. 7-Dehydrocholesterol Reductase, EC 1.3.1.21
   H+ + NADPH + 7-dehydrodesmosterol <-> NADP+ + desmosterol  (nucleus)
   Genes: DHCR7
   Evidence: PMID 11111101

49. MAR03419, EC 1.1.1.35
   H+ + NADPH + desmosterol <-> NADP+ + cholesterol  (nucleus)
   Evidence: PMID 11111101

50. Delta14-Sterol Reductase, EC 1.3.1.70
   H+ + NADPH + 4,4-Dimethylcholesta-8(9),14-Dien-3Beta-Ol <-> NADP+ + 4,4-dimethyl-5alpha-cholesta-8-en-3-beta-ol  (endoplasmic reticulum)
   Genes: TM7SF2
   Evidence: PMID 11111101
   MetaNetX MNXR103804

51. MAR03536
   3 24,25-dihydrolanosterol + CO2 <-> 2 H2O + 3 4,4-Dimethylcholesta-8(9),14-Dien-3Beta-Ol + 4 One Carbon Unit  (cytosol)
   Evidence: PMID 11111101

52. Delta14-Sterol Reductase, EC 1.3.1.70
   H+ + NADPH + 4,4-Dimethylcholesta-8(9),14-Dien-3Beta-Ol <-> 4,4-dimethyl-5alpha-cholesta-8-en-3-beta-ol + NADP+  (cytosol)
   Genes: TM7SF2
   Evidence: PMID 11111101

53. MAR03598
   CO2 + 3 lanosterol -> 3 4,4-dimethyl-5alpha-cholesta-8,14,24-trien-3beta-ol + 2 H2O + 4 One Carbon Unit  (cytosol)
   Evidence: PMID 11111101

54. Hydrolysis of 1-Gamma-Linolenoyl-Cholesterol, Cholesterol-Ester (18:3, Delta 6, 9, 12), EC 3.1.1.13
   H2O + 1-Gamma-Linolenoyl-Cholesterol, Cholesterol-Ester (18:3, Delta 6, 9, 12) -> cholesterol + gamma-linolenate + H+  (lysosome)
   Genes: LIPA or CEL
   Evidence: PMID 377822

55. Hydrolysis of 1-Linoleoyl-Cholesterol, Cholesterol-Ester (18:2, Delta 9, 12), EC 3.1.1.13
   H2O + 1-Linoleoyl-Cholesterol, Cholesterol-Ester (18:2, Delta 9, 12) -> cholesterol + H+ + linoleate  (lysosome)
   Genes: LIPA or CEL
   Evidence: PMID 377822

56. Hydrolysis of 1-Vaccenoyl-Cholesterol, Cholesterol-Ester (18:1, Delta 11), EC 3.1.1.13
   H2O + 1-Vaccenoyl-Cholesterol, Cholesterol-Ester (18:1, Delta 11) -> cholesterol + cis-vaccenic acid + H+  (lysosome)
   Genes: LIPA or CEL
   Evidence: PMID 377822

57. Hydrolysis of 1-Timnodnoyl-Cholesterol, Cholesterol-Ester (20:5, Delta 5, 8, 11, 14, 17), EC 3.1.1.13
   H2O + 1-Timnodnoyl-Cholesterol, Cholesterol-Ester (20:5, Delta 5,8,11,14,17) -> cholesterol + EPA + H+  (lysosome)
   Genes: LIPA or CEL
   Evidence: PMID 377822

58. Hydrolysis of Cholesteryl Arachidonate, Cholesterol-Ester (20:4, Delta 5, 8, 11, 14), EC 3.1.1.13
   H2O + Cholesteryl Arachidonate, Cholesterol-Ester (20:4, Delta 5,8,11,14) -> arachidonate + cholesterol + H+  (lysosome)
   Genes: LIPA or CEL
   Evidence: PMID 377822

59. Hydrolysis of Cholesteryl Docosahexanoate, Cholesterol-Ester (22:6, Delta 4, 7, 10, 13, 16, 19), EC 3.1.1.13
   H2O + Cholesteryl Docosahexanoate, Cholesterol-Ester (22:6, Delta 4,7,10,13,16,19) -> cholesterol + DHA + H+  (lysosome)
   Genes: LIPA or CEL
   Evidence: PMID 377822

60. Formation of Mevalonate-Lactone
   (R)-mevalonate + H+ -> H2O + Mevalonate-Lactone  (cytosol)
   Evidence: PMID 11522061